Cardiolipin Biosynthesis CL(i-12:0/18:2(9Z,11Z)/a-17:0/i-22:0)[rac] (SMP0353567)

Organism: Homo sapiens
Category: Metabolite Pathway / Metabolic

Description:
Cardiolipin (CL) is an important component of the inner mitochondrial membrane where it constitutes about 20% of the total lipid composition. It is essential for the optimal function of numerous enzymes that are involved in mitochondrial energy metabolism (Wikipedia). Cardiolipin biosynthesis occurs mainly in the mitochondria, but there also exists an alternative synthesis route for CDP-diacylglycerol that takes place in the endoplasmic reticulum. This second route may supplement this pathway. All membrane-localized enzymes are coloured dark green in the image. First, dihydroxyacetone phosphate (or glycerone phosphate) from glycolysis is used by the cytosolic enzyme glycerol-3-phosphate dehydrogenase [NAD(+)] to synthesize sn-glycerol 3-phosphate. Second, the mitochondrial outer membrane enzyme glycerol-3-phosphate acyltransferase esterifies an acyl-group to the sn-1 position of sn-glycerol 3-phosphate to form 1-acyl-sn-glycerol 3-phosphate (lysophosphatidic acid or LPA). Third, the enzyme 1-acyl-sn-glycerol-3-phosphate acyltransferase converts LPA into phosphatidic acid (PA or 1,2-diacyl-sn-glycerol 3-phosphate) by esterifying an acyl-group to the sn-2 position of the glycerol backbone. PA is then transferred to the inner mitochondrial membrane to continue cardiolipin synthesis. Fourth, magnesium-dependent phosphatidate cytidylyltransferase catalyzes the conversion of PA into CDP-diacylglycerol. Fifth, CDP-diacylglycerol--glycerol-3-phosphate 3-phosphatidyltransferase synthesizes phosphatidylglycerophosphate (PGP). Sixth, phosphatidylglycerophosphatase and protein-tyrosine phosphatase dephosphorylates PGP to form phosphatidylglycerol (PG). Last, cardiolipin synthase catalyzes the synthesis of cardiolipin by transferring a phosphatidyl group from a second CDP-diacylglycerol to PG. It requires a divalent metal cation cofactor.

Reactions among these elements:
1. Dihydroxyacetone phosphate + NADH => Glycerol 3-phosphate + NAD; catalysed by Glycerol-3-phosphate dehydrogenase [NAD(+)], cytoplasmic (GPD1)
2. Isododecanoyl-CoA + Glycerol 3-phosphate => Coenzyme A + LysoPA(i-12:0/0:0); catalysed by Glycerol-3-phosphate acyltransferase (GPAM)
3. LysoPA(i-12:0/0:0) + (9Z,11Z)-Octadecadienoyl-CoA => PA(i-12:0/18:2(9Z,11Z)) + Coenzyme A; catalysed by 1-Acyl-sn-glycerol-3-phosphate acyltransferase epsilon (AGPAT5)
4. Cytidine triphosphate + PA(i-12:0/18:2(9Z,11Z)) => Pyrophosphate + CDP-DG(i-12:0/18:2(9Z,11Z)); catalysed by Phosphatidate cytidylyltransferase 2 (CDS2)
5. CDP-DG(i-12:0/18:2(9Z,11Z)) + Glycerol 3-phosphate => PGP(i-12:0/18:2(9Z,11Z)) + Cytidine monophosphate; catalysed by CDP-diacylglycerol--glycerol-3-phosphate 3-phosphatidyltransferase, mitochondrial (PGS1)

Proteins:
Glycerol-3-phosphate dehydrogenase [NAD(+)], cytoplasmic (GPD1, P21695); 1-Acyl-sn-glycerol-3-phosphate acyltransferase epsilon (AGPAT5, Q9NUQ2); Phosphatidate cytidylyltransferase 2 (CDS2, O95674); CDP-diacylglycerol--glycerol-3-phosphate 3-phosphatidyltransferase, mitochondrial (PGS1, Q32NB8); Phosphatidylglycerophosphatase and protein-tyrosine phosphatase 1 (PTPMT1, Q8WUK0); Cardiolipin synthase (CRLS1, Q9UJA2); Glycerol-3-phosphate acyltransferase

Genes in the diagram:
GPAM

Metabolites:
(9Z,11Z)-Octadecadienoyl-CoA; CDP-DG(a-17:0/i-22:0); CDP-DG(i-12:0/18:2(9Z,11Z)); Coenzyme A; Cytidine monophosphate; Cytidine triphosphate; Dihydroxyacetone phosphate; Glycerol 3-phosphate; Hydrogen Ion; Isododecanoyl-CoA; LysoPA(i-12:0/0:0); NAD; NADH; PA(i-12:0/18:2(9Z,11Z)); PG(16:0/16:0); PGP(i-12:0/18:2(9Z,11Z)); Phosphate; Pyrophosphate; Water

References:
PMID 16678169, PMID 21173190, PMID 22409430, PMID 18238778, PMID 16460752, PMID 24549054, PMID 7772607, PMID 14702039, PMID 17974005